One subsystem of Lactobacillus plantarum strain Nizo2806 (Tjmoutinho/Lactobacillus), a genome-scale metabolic model of Lactiplantibacillus plantarum: 3 reactions and 5 genes.
The model file names no subsystems; reactions are grouped by the subsystem or pathway that their identifiers have in BiGG, VMH, KEGG or MetaCyc, so a group may be only a fragment of its pathway.

1. 4-hydroxy-5-phenyltetrahydro-1,3-oxazin-2-one:NAD+ oxidoreductase, EC 1.1.1.1
   NAD + 4-Hydroxy-5-phenyltetrahydro-1,3-oxazin-2-one ⇌ NADH + H+ + 5-Phenyl-1,3-oxazinane-2,4-dione  (cytosol)
   Genes: 1590_._218_._peg_._1242 or 1590_._218_._peg_._1401 or 1590_._218_._peg_._190 or 1590_._218_._peg_._2383 or 1590_._218_._peg_._3129

2. alcophosphamide:NAD+ oxidoreductase, EC 1.1.1.1
   NADH + H+ + Aldophosphamide ⇌ NAD + Alcophosphamide  (cytosol)
   Genes: 1590_._218_._peg_._1242 or 1590_._218_._peg_._1401 or 1590_._218_._peg_._190 or 1590_._218_._peg_._2383 or 1590_._218_._peg_._3129

3. 2-phenyl-1,3-propanediol monocarbamate:NAD+ oxidoreductase, EC 1.1.1.1
   NAD + 2-Phenyl-1,3-propanediol monocarbamate ⇌ NADH + H+ + 3-Carbamoyl-2-phenylpropionaldehyde  (cytosol)
   Genes: 1590_._218_._peg_._1242 or 1590_._218_._peg_._1401 or 1590_._218_._peg_._190 or 1590_._218_._peg_._2383 or 1590_._218_._peg_._3129

Subsystem: Drug metabolism - cytochrome P450